Metabolic pathways - Ilumatobacter coccineus (part 3 of 6)
KEGG pathway aym01100
Organism: Ilumatobacter coccineus (Prokaryotes > Bacteria > Actinomycetota > Ilumatobacter)
Projected from a reference pathway through KEGG orthologs, so not all of it need apply to this organism.
Only part of this genome's gene assignments is listed here.

Pentose phosphate pathway (Pentose phosphate cycle) (module M00004, partly present)
Step 7: Sedoheptulose 7-phosphate + D-Glyceraldehyde 3-phosphate <=> D-Erythrose 4-phosphate + D-Fructose 6-phosphate. Reaction R08575 (tal), as in step 2 of module M00007.
Step 8: D-Erythrose 4-phosphate + D-Xylulose 5-phosphate <=> D-Fructose 6-phosphate + D-Glyceraldehyde 3-phosphate. Reaction R01067.
Step 9: D-Fructose 6-phosphate <=> alpha-D-Glucose 6-phosphate. Reaction R13199 (pgl_pgi), as in step 2 of module M00001.
Step 10: alpha-D-Glucose 6-phosphate <=> beta-D-Glucose 6-phosphate (R02739, EC 5.3.1.9). Catalysed by glucose-6-phosphate isomerase: pgl_pgi.

Lysine biosynthesis, succinyl-DAP pathway, aspartate => lysine (module M00016, partly present)
Step 1: L-Aspartate <=> 4-Phospho-L-aspartate. ATP + L-Aspartate <=> ADP + 4-Phospho-L-aspartate (R00480, EC 2.7.2.4). Catalysed by aspartate kinase: ask (YM304_03200).
Step 2: 4-Phospho-L-aspartate <=> L-Aspartate 4-semialdehyde. L-Aspartate 4-semialdehyde + Orthophosphate + NADP+ <=> 4-Phospho-L-aspartate + NADPH + H+ (R02291, EC 1.2.1.11). Catalysed by aspartate-semialdehyde dehydrogenase: asd (YM304_41150).
Step 3: L-Aspartate 4-semialdehyde <=> (2S,4S)-4-Hydroxy-2,3,4,5-tetrahydrodipicolinate. L-Aspartate 4-semialdehyde + Pyruvate <=> (2S,4S)-4-Hydroxy-2,3,4,5-tetrahydrodipicolinate + H2O (R10147, EC 4.3.3.7). Catalysed by 4-hydroxy-tetrahydrodipicolinate synthase: dapA (YM304_16390).
Step 4: (2S,4S)-4-Hydroxy-2,3,4,5-tetrahydrodipicolinate <=> 2,3,4,5-Tetrahydrodipicolinate. 2,3,4,5-Tetrahydrodipicolinate + NAD+ + H2O <=> (2S,4S)-4-Hydroxy-2,3,4,5-tetrahydrodipicolinate + NADH + H+ (R04198, EC 1.17.1.8). Catalysed by 4-hydroxy-tetrahydrodipicolinate reductase: dapB (YM304_16090). Alternatively: 2,3,4,5-Tetrahydrodipicolinate + NADP+ + H2O <=> (2S,4S)-4-Hydroxy-2,3,4,5-tetrahydrodipicolinate + NADPH + H+ (R04199, EC 1.17.1.8). Catalysed by 4-hydroxy-tetrahydrodipicolinate reductase: dapB.
Step 5: 2,3,4,5-Tetrahydrodipicolinate <=> N-Succinyl-2-L-amino-6-oxoheptanedioate. Succinyl-CoA + 2,3,4,5-Tetrahydrodipicolinate + H2O <=> CoA + N-Succinyl-2-L-amino-6-oxoheptanedioate (R04365, EC 2.3.1.117). Catalysed by 2,3,4,5-tetrahydropyridine-2,6-dicarboxylate N-succinyltransferase: dapD (YM304_28840).
Step 6: N-Succinyl-2-L-amino-6-oxoheptanedioate <=> N-Succinyl-LL-2,6-diaminoheptanedioate. N-Succinyl-LL-2,6-diaminoheptanedioate + 2-Oxoglutarate <=> N-Succinyl-2-L-amino-6-oxoheptanedioate + L-Glutamate (R04475, EC 2.6.1.17). Catalysed by acetylornithine/N-succinyldiaminopimelate aminotransferase: argD; N-succinyldiaminopimelate aminotransferase: YM304_02540.
Step 7: N-Succinyl-LL-2,6-diaminoheptanedioate <=> LL-2,6-Diaminoheptanedioate. Reaction R02734.
Step 8: LL-2,6-Diaminoheptanedioate <=> meso-2,6-Diaminoheptanedioate (R02735, EC 5.1.1.7). Catalysed by diaminopimelate epimerase: dapF (YM304_27010).
Step 9: meso-2,6-Diaminoheptanedioate <=> L-Lysine. meso-2,6-Diaminoheptanedioate <=> L-Lysine + CO2 (R00451, EC 4.1.1.20). Catalysed by diaminopimelate decarboxylase: lysA (YM304_10310).

Heme biosynthesis, plants and bacteria, glutamate => heme (module M00121, partly present)
Step 1: L-Glutamate <=> L-Glutamyl-tRNA(Glu). tRNA(Glu) + L-Glutamate + ATP <=> L-Glutamyl-tRNA(Glu) + Diphosphate + AMP (R05578, EC 6.1.1.17). Catalysed by glutamyl-tRNA synthetase: gluQ (YM304_02370), gltX (YM304_13330).
Step 2: L-Glutamyl-tRNA(Glu) <=> (S)-4-Amino-5-oxopentanoate. L-Glutamyl-tRNA(Glu) + NADPH + H+ <=> (S)-4-Amino-5-oxopentanoate + tRNA(Glu) + NADP+ (R04109, EC 1.2.1.70). Catalysed by glutamyl-tRNA reductase: hemA (YM304_37850).
Step 3: (S)-4-Amino-5-oxopentanoate <=> 5-Aminolevulinate. 5-Aminolevulinate <=> (S)-4-Amino-5-oxopentanoate (R02272, EC 5.4.3.8). Catalysed by glutamate-1-semialdehyde 2,1-aminomutase: hemL (YM304_37790), YM304_41640.
Step 4: 5-Aminolevulinate <=> Porphobilinogen. 2 5-Aminolevulinate <=> Porphobilinogen + 2 H2O (R00036, EC 4.2.1.24). Catalysed by porphobilinogen synthase: hemB (YM304_37800).
Step 5: Porphobilinogen <=> Hydroxymethylbilane. 4 Porphobilinogen + H2O <=> Hydroxymethylbilane + 4 Ammonia (R00084, EC 2.5.1.61). Catalysed by hydroxymethylbilane synthase: hemC (YM304_37840).
Step 6: Hydroxymethylbilane <=> Uroporphyrinogen III. Hydroxymethylbilane <=> Uroporphyrinogen III + H2O (R03165, EC 4.2.1.75). Catalysed by uroporphyrinogen-III synthase: hemD (YM304_37830).
Step 7: Uroporphyrinogen III <=> Coproporphyrinogen III. Uroporphyrinogen III <=> Coproporphyrinogen III + 4 CO2 (R03197, EC 4.1.1.37). Catalysed by uroporphyrinogen decarboxylase: hemE (YM304_09350).
Step 8: Coproporphyrinogen III <=> Protoporphyrinogen IX. Reaction R03220 or R06895.
Step 9: Protoporphyrinogen IX <=> Protoporphyrin. Protoporphyrinogen IX + 3 Oxygen <=> Protoporphyrin + 3 Hydrogen peroxide (R03222, EC 1.3.3.4). Catalysed by protoporphyrinogen/coproporphyrinogen III oxidase: hemY (YM304_09340).
Step 10: Protoporphyrin <=> Heme. Protoporphyrin + Fe2+ <=> Heme + 2 H+ (R00310, EC 4.98.1.1). Catalysed by protoporphyrin/coproporphyrin ferrochelatase: hemH (YM304_03070).

Reductive citrate cycle (Arnon-Buchanan cycle) (module M00173, partly present)
Step 1: Acetyl-CoA <=> Pyruvate. Reaction R01196 or R10866.
Step 2: Pyruvate <=> Phosphoenolpyruvate. ATP + Pyruvate + Orthophosphate <=> AMP + Phosphoenolpyruvate + Diphosphate (R00206, EC 2.7.9.1). Catalysed by pyruvate, orthophosphate dikinase: ppdK (YM304_22750).
Step 3: Phosphoenolpyruvate <=> Oxaloacetate. Orthophosphate + Oxaloacetate <=> H2O + Phosphoenolpyruvate + CO2 (R00345, EC 4.1.1.31). Catalysed by phosphoenolpyruvate carboxylase: ppc (YM304_18890).
Step 4: Oxaloacetate <=> (S)-Malate. Reaction R00342 (mdh), as in step 7 of module M00011.
Step 5: (S)-Malate <=> Fumarate. Reaction R01082 (fumC), as in step 6 of module M00011.
Step 6: Fumarate <=> Succinate. Reaction R02164 (sdhA, sdhB, sdhC), as in step 5 of module M00011.
Step 7: Succinate <=> Succinyl-CoA. Reaction R00405 (sucD, sucC), as in step 4 of module M00011.
Step 8: Succinyl-CoA <=> 2-Oxoglutarate. Reaction R01197.
Step 9: 2-Oxoglutarate <=> Isocitrate. Reaction R00267 (icd), as in step 3 of module M00010.
Step 10: Isocitrate <=> cis-Aconitate. Reaction R01900 (acnA), as in step 2 of module M00010.
Step 11: cis-Aconitate <=> Citrate. Reaction R01325 (acnA), as in step 2 of module M00010.
Step 12: Citrate <=> (3S)-Citryl-CoA. Reaction R01322.
Step 13: (3S)-Citryl-CoA <=> Oxaloacetate + Acetyl-CoA. Reaction R00354.

Methionine biosynthesis, aspartate => homoserine => methionine (module M00017, partly present)
Step 1: L-Aspartate <=> 4-Phospho-L-aspartate. Reaction R00480 (ask), as in step 1 of module M00016.
Step 2: 4-Phospho-L-aspartate <=> L-Aspartate 4-semialdehyde. Reaction R02291 (asd), as in step 2 of module M00016.
Step 3: L-Aspartate 4-semialdehyde <=> L-Homoserine. L-Homoserine + NAD+ <=> L-Aspartate 4-semialdehyde + NADH + H+ (R01773, EC 1.1.1.3). Catalysed by homoserine dehydrogenase: hom (YM304_10340). Alternatively: L-Homoserine + NADP+ <=> L-Aspartate 4-semialdehyde + NADPH + H+ (R01775, EC 1.1.1.3). Catalysed by homoserine dehydrogenase: hom.
Step 4: L-Homoserine <=> O-Succinyl-L-homoserine. Succinyl-CoA + L-Homoserine <=> CoA + O-Succinyl-L-homoserine (R01777, EC 2.3.1.46). Catalysed by homoserine O-acetyltransferase/O-succinyltransferase: metX (YM304_23840).
Step 5: O-Succinyl-L-homoserine <=> L-Cystathionine. O-Succinyl-L-homoserine + L-Cysteine <=> L-Cystathionine + Succinate (R03260, EC 2.5.1.48). Catalysed by cystathionine gamma-synthase: metB (YM304_15000).
Step 6: From the product of step 3: L-Homoserine <=> O-Phospho-L-homoserine. ATP + L-Homoserine <=> ADP + O-Phospho-L-homoserine (R01771, EC 2.7.1.39). Catalysed by homoserine kinase: thrB (YM304_19080); phosphoserine / homoserine phosphotransferase: thrH.
Step 7: O-Phospho-L-homoserine <=> L-Cystathionine. Reaction R13363.
Step 8: L-Cystathionine <=> L-Homocysteine. L-Cystathionine + H2O <=> L-Homocysteine + Ammonia + Pyruvate (R01286, EC 4.4.1.13). Catalysed by cysteine-S-conjugate beta-lyase: metC (YM304_39660).
Step 9: L-Homocysteine <=> L-Methionine. Reaction R00946 or R04405.

C5 isoprenoid biosynthesis, non-mevalonate pathway (module M00096, partly present)
Step 1: D-Glyceraldehyde 3-phosphate + Pyruvate <=> 1-Deoxy-D-xylulose 5-phosphate. Pyruvate + D-Glyceraldehyde 3-phosphate <=> 1-Deoxy-D-xylulose 5-phosphate + CO2 (R05636, EC 2.2.1.7). Catalysed by 1-deoxy-D-xylulose-5-phosphate synthase: dxs (YM304_12280).
Step 2: 1-Deoxy-D-xylulose 5-phosphate <=> 2-C-Methyl-D-erythritol 4-phosphate. 2-C-Methyl-D-erythritol 4-phosphate + NADP+ <=> 1-Deoxy-D-xylulose 5-phosphate + NADPH + H+ (R05688, EC 1.1.1.267). Catalysed by 1-deoxy-D-xylulose-5-phosphate reductoisomerase: dxr (YM304_27440).
Step 3: 2-C-Methyl-D-erythritol 4-phosphate <=> 4-(Cytidine 5'-diphospho)-2-C-methyl-D-erythritol. 2-C-Methyl-D-erythritol 4-phosphate + CTP <=> 4-(Cytidine 5'-diphospho)-2-C-methyl-D-erythritol + Diphosphate (R05633, EC 2.7.7.60). Catalysed by 2-C-methyl-D-erythritol 4-phosphate cytidylyltransferase: ispD (YM304_04650).
Step 4: 4-(Cytidine 5'-diphospho)-2-C-methyl-D-erythritol <=> 2-Phospho-4-(cytidine 5'-diphospho)-2-C-methyl-D-erythritol. 4-(Cytidine 5'-diphospho)-2-C-methyl-D-erythritol + ATP <=> 2-Phospho-4-(cytidine 5'-diphospho)-2-C-methyl-D-erythritol + ADP (R05634, EC 2.7.1.148). Catalysed by 4-diphosphocytidyl-2-C-methyl-D-erythritol kinase: ispE (YM304_33060).
Step 5: 2-Phospho-4-(cytidine 5'-diphospho)-2-C-methyl-D-erythritol <=> 2-C-Methyl-D-erythritol 2,4-cyclodiphosphate. 2-Phospho-4-(cytidine 5'-diphospho)-2-C-methyl-D-erythritol <=> 2-C-Methyl-D-erythritol 2,4-cyclodiphosphate + CMP (R05637, EC 4.6.1.12). Catalysed by 2-C-methyl-D-erythritol 2,4-cyclodiphosphate synthase: ispF (YM304_04660).
Step 6: 2-C-Methyl-D-erythritol 2,4-cyclodiphosphate <=> 1-Hydroxy-2-methyl-2-butenyl 4-diphosphate. 2-C-Methyl-D-erythritol 2,4-cyclodiphosphate + 2 Reduced ferredoxin <=> 1-Hydroxy-2-methyl-2-butenyl 4-diphosphate + H2O + 2 Oxidized ferredoxin (R08689, EC 1.17.7.1). Catalysed by (E)-4-hydroxy-3-methylbut-2-enyl-diphosphate synthase: ispG (YM304_27420). Alternatively: 1-Hydroxy-2-methyl-2-butenyl 4-diphosphate + H2O + Oxidized flavodoxin <=> 2-C-Methyl-D-erythritol 2,4-cyclodiphosphate + Reduced flavodoxin (R10859, EC 1.17.7.3). Catalysed by (E)-4-hydroxy-3-methylbut-2-enyl-diphosphate synthase: ispG.
Step 7: 1-Hydroxy-2-methyl-2-butenyl 4-diphosphate <=> Isopentenyl diphosphate. 1-Hydroxy-2-methyl-2-butenyl 4-diphosphate + 2 Reduced ferredoxin + 2 H+ <=> Isopentenyl diphosphate + 2 Oxidized ferredoxin + H2O (R05884, EC 1.17.7.4). Catalysed by 4-hydroxy-3-methylbut-2-en-1-yl diphosphate reductase: ispH (YM304_25520).
Step 8: Isopentenyl diphosphate <=> Dimethylallyl diphosphate. Reaction R01123.

Heme biosynthesis, bacteria, glutamyl-tRNA => coproporphyrin III => heme (module M00926, partly present)
Step 1: L-Glutamyl-tRNA(Glu) <=> (S)-4-Amino-5-oxopentanoate. Reaction R04109 (hemA), as in step 2 of module M00121.
Step 2: (S)-4-Amino-5-oxopentanoate <=> 5-Aminolevulinate. Reaction R02272 (hemL, YM304_41640), as in step 3 of module M00121.
Step 3: 5-Aminolevulinate <=> Porphobilinogen. Reaction R00036 (hemB), as in step 4 of module M00121.
Step 4: Porphobilinogen <=> Hydroxymethylbilane. Reaction R00084 (hemC), as in step 5 of module M00121.
Step 5: Hydroxymethylbilane <=> Uroporphyrinogen III. Reaction R03165 (hemD), as in step 6 of module M00121.
Step 6: Uroporphyrinogen III <=> Coproporphyrinogen III. Reaction R03197 (hemE), as in step 7 of module M00121.
Step 7: Coproporphyrinogen III <=> Coproporphyrin III. Coproporphyrinogen III + 3 Oxygen <=> Coproporphyrin III + 3 Hydrogen peroxide (R04178, EC 1.3.3.15). Catalysed by protoporphyrinogen/coproporphyrinogen III oxidase: hemY.
Step 8: Coproporphyrin III <=> Fe-coproporphyrin III. Fe-coproporphyrin III + 2 H+ <=> Coproporphyrin III + Fe2+ (R11329, EC 4.99.1.9). Catalysed by protoporphyrin/coproporphyrin ferrochelatase: hemH.
Step 9: Fe-coproporphyrin III <=> Heme. Reaction R11522.

Leucine degradation, leucine => acetoacetate + acetyl-CoA (module M00036, partly present)
Step 1: L-Leucine <=> 4-Methyl-2-oxopentanoate. L-Leucine + 2-Oxoglutarate <=> 4-Methyl-2-oxopentanoate + L-Glutamate (R01090, EC 2.6.1.42). Catalysed by branched-chain amino acid aminotransferase: ilvE.
Step 2: 4-Methyl-2-oxopentanoate + Enzyme N6-(lipoyl)lysine => [Dihydrolipoyllysine-residue (2-methylpropanoyl)transferase] S-(3-methylbutanoyl)dihydrolipoyllysine. 4-Methyl-2-oxopentanoate + Thiamin diphosphate <=> 3-Methyl-1-hydroxybutyl-ThPP + CO2 (R07601, EC 1.2.4.4). Catalysed by 2-oxoisovalerate dehydrogenase E1 component subunit alpha: bkdA1 (YM304_17900); 2-oxoisovalerate dehydrogenase E1 component subunit beta: bkdA2 (YM304_17910). Then: 3-Methyl-1-hydroxybutyl-ThPP + Enzyme N6-(lipoyl)lysine <=> [Dihydrolipoyllysine-residue (2-methylpropanoyl)transferase] S-(3-methylbutanoyl)dihydrolipoyllysine + Thiamin diphosphate (R07602, EC 1.2.4.4). Catalysed by 2-oxoisovalerate dehydrogenase E1 component subunit alpha: bkdA1; 2-oxoisovalerate dehydrogenase E1 component subunit beta: bkdA2.
Step 3: [Dihydrolipoyllysine-residue (2-methylpropanoyl)transferase] S-(3-methylbutanoyl)dihydrolipoyllysine <=> 3-Methylbutanoyl-CoA + Enzyme N6-(dihydrolipoyl)lysine. 3-Methylbutanoyl-CoA + Enzyme N6-(dihydrolipoyl)lysine <=> CoA + [Dihydrolipoyllysine-residue (2-methylpropanoyl)transferase] S-(3-methylbutanoyl)dihydrolipoyllysine (R04097, EC 2.3.1.168). Catalysed by 2-oxoisovalerate dehydrogenase E2 component (dihydrolipoyl transacylase): bkdB (YM304_17920).
Step 4: Enzyme N6-(dihydrolipoyl)lysine <=> Enzyme N6-(lipoyl)lysine. Reaction R07618 (lpd), as in step 3 of module M00011.
Step 5: From the product of step 3: 3-Methylbutanoyl-CoA <=> 3-Methylcrotonyl-CoA. 3-Methylbutanoyl-CoA + FAD <=> 3-Methylcrotonyl-CoA + FADH2 (R04095, EC 1.3.8.7). Catalysed by acyl-CoA dehydrogenase: YM304_02870.
Step 6: 3-Methylcrotonyl-CoA <=> 3-Methylglutaconyl-CoA. Reaction R04138.
Step 7: 3-Methylglutaconyl-CoA <=> (S)-3-Hydroxy-3-methylglutaryl-CoA. Reaction R02085.
Step 8: (S)-3-Hydroxy-3-methylglutaryl-CoA <=> Acetoacetate. (S)-3-Hydroxy-3-methylglutaryl-CoA <=> Acetyl-CoA + Acetoacetate (R01360, EC 4.1.3.4). Catalysed by hydroxymethylglutaryl-CoA lyase: YM304_39560.

De novo pyrimidine biosynthesis, glutamine (+ PRPP) => UMP (module M00051, partly present)
Step 1: L-Glutamine <=> Carbamoyl phosphate. 2 ATP + L-Glutamine + HCO3- + H2O <=> 2 ADP + Orthophosphate + L-Glutamate + Carbamoyl phosphate (R00575, EC 6.3.5.5). Catalysed by carbamoyl-phosphate synthase large subunit: carB (YM304_20460); carbamoyl-phosphate synthase small subunit: carA (YM304_20450).
Step 2: Carbamoyl phosphate <=> N-Carbamoyl-L-aspartate. Carbamoyl phosphate + L-Aspartate <=> Orthophosphate + N-Carbamoyl-L-aspartate (R01397, EC 2.1.3.2). Catalysed by aspartate carbamoyltransferase catalytic subunit: pyrB (YM304_20430).
Step 3: N-Carbamoyl-L-aspartate <=> (S)-Dihydroorotate. (S)-Dihydroorotate + H2O <=> N-Carbamoyl-L-aspartate (R01993, EC 3.5.2.3). Catalysed by dihydroorotase: pyrC (YM304_20440).
Step 4: (S)-Dihydroorotate <=> Orotate. (S)-Dihydroorotate + NAD+ <=> Orotate + H+ + NADH (R01869, EC 1.3.1.14). Catalysed by dihydroorotate dehydrogenase (NAD+) catalytic subunit: pyrD (YM304_20470).
Step 5: Orotate + 5-Phospho-alpha-D-ribose 1-diphosphate <=> Orotidine 5'-phosphate. Orotidine 5'-phosphate + Diphosphate <=> Orotate + 5-Phospho-alpha-D-ribose 1-diphosphate (R01870, EC 2.4.2.10). Catalysed by orotate phosphoribosyltransferase: pyrE (YM304_38880).
Step 6: Orotidine 5'-phosphate <=> UMP. Orotidine 5'-phosphate <=> UMP + CO2 (R00965, EC 4.1.1.23). Catalysed by orotidine-5'-phosphate decarboxylase: pyrF (YM304_12710).

Menaquinone biosynthesis, chorismate (+ polyprenyl-PP) => menaquinol (module M00116, partly present)
Step 1: Chorismate <=> Isochorismate. Reaction R01717.
Step 2: Isochorismate <=> 2-Succinyl-5-enolpyruvyl-6-hydroxy-3-cyclohexene-1-carboxylate. Isochorismate + 2-Oxoglutarate <=> 2-Succinyl-5-enolpyruvyl-6-hydroxy-3-cyclohexene-1-carboxylate + CO2 (R08165, EC 2.2.1.9). Catalysed by 2-succinyl-5-enolpyruvyl-6-hydroxy-3-cyclohexene-1-carboxylate synthase: menD (YM304_24010).
Step 3: 2-Succinyl-5-enolpyruvyl-6-hydroxy-3-cyclohexene-1-carboxylate <=> (1R,6R)-6-Hydroxy-2-succinylcyclohexa-2,4-diene-1-carboxylate. 2-Succinyl-5-enolpyruvyl-6-hydroxy-3-cyclohexene-1-carboxylate <=> (1R,6R)-6-Hydroxy-2-succinylcyclohexa-2,4-diene-1-carboxylate + Pyruvate (R08166, EC 4.2.99.20). Catalysed by 2-succinyl-6-hydroxy-2,4-cyclohexadiene-1-carboxylate synthase: menH (YM304_23990).
Step 4: (1R,6R)-6-Hydroxy-2-succinylcyclohexa-2,4-diene-1-carboxylate <=> 2-Succinylbenzoate. 2-Succinylbenzoate + H2O <=> (1R,6R)-6-Hydroxy-2-succinylcyclohexa-2,4-diene-1-carboxylate (R04031, EC 4.2.1.113). Catalysed by o-succinylbenzoate synthase: menC (YM304_12670).
Step 5: 2-Succinylbenzoate <=> 2-Succinylbenzoyl-CoA. ATP + 2-Succinylbenzoate + CoA <=> AMP + Diphosphate + 2-Succinylbenzoyl-CoA (R04030, EC 6.2.1.26). Catalysed by o-succinylbenzoate---CoA ligase: menE (YM304_23970).
Step 6: 2-Succinylbenzoyl-CoA <=> 1,4-Dihydroxy-2-naphthoyl-CoA. 2-Succinylbenzoyl-CoA <=> 1,4-Dihydroxy-2-naphthoyl-CoA + H2O (R07263, EC 4.1.3.36). Catalysed by naphthoate synthase: menB (YM304_28220).
Step 7: 1,4-Dihydroxy-2-naphthoyl-CoA <=> 1,4-Dihydroxy-2-naphthoate. Reaction R07262.
Step 8: 1,4-Dihydroxy-2-naphthoate + all-trans-Polyprenyl diphosphate <=> Demethylmenaquinol. all-trans-Polyprenyl diphosphate + 1,4-Dihydroxy-2-naphthoate <=> Demethylmenaquinol + Diphosphate + CO2 (R10757, EC 2.5.1.74). Catalysed by 1,4-dihydroxy-2-naphthoate polyprenyltransferase: menA (YM304_23980).
Step 9: Demethylmenaquinol <=> Menaquinol. Reaction R09736.

Pimeloyl-ACP biosynthesis, BioC-BioH pathway, malonyl-ACP => pimeloyl-ACP (module M00572, partly present)
Step 1: Malonyl-[acyl-carrier protein] <=> Malonyl-[acp] methyl ester. Reaction R09543.
Step 2: Malonyl-[acp] methyl ester <=> 3-Ketoglutaryl-[acp] methyl ester. Malonyl-[acp] methyl ester + Malonyl-[acyl-carrier protein] <=> 3-Ketoglutaryl-[acp] methyl ester + CO2 + Acyl-carrier protein (R10115, EC 2.3.1.179). Catalysed by 3-oxoacyl-[acyl-carrier-protein] synthase II: fabF.
Step 3: 3-Ketoglutaryl-[acp] methyl ester <=> 3-Hydroxyglutaryl-[acp] methyl ester. 3-Ketoglutaryl-[acp] methyl ester + NADPH + H+ <=> 3-Hydroxyglutaryl-[acp] methyl ester + NADP+ (R10116, EC 1.1.1.100). Catalysed by 3-oxoacyl-[acyl-carrier protein] reductase: YM304_17120.
Step 4: 3-Hydroxyglutaryl-[acp] methyl ester <=> Enoylglutaryl-[acp] methyl ester. 3-Hydroxyglutaryl-[acp] methyl ester <=> Enoylglutaryl-[acp] methyl ester + H2O (R10117, EC 4.2.1.59). Catalysed by 3-hydroxyacyl-[acyl-carrier-protein] dehydratase: fabZ.
Step 5: Enoylglutaryl-[acp] methyl ester <=> Glutaryl-[acp] methyl ester. Reaction R10118.
Step 6: Glutaryl-[acp] methyl ester <=> 3-Ketopimeloyl-[acp] methyl ester. Glutaryl-[acp] methyl ester + Malonyl-[acyl-carrier protein] <=> 3-Ketopimeloyl-[acp] methyl ester + CO2 + Acyl-carrier protein (R10119, EC 2.3.1.179). Catalysed by 3-oxoacyl-[acyl-carrier-protein] synthase II: fabF.
Step 7: 3-Ketopimeloyl-[acp] methyl ester <=> 3-Hydroxypimeloyl-[acp] methyl ester. 3-Ketopimeloyl-[acp] methyl ester + NADPH + H+ <=> 3-Hydroxypimeloyl-[acp] methyl ester + NADP+ (R10120, EC 1.1.1.100). Catalysed by 3-oxoacyl-[acyl-carrier protein] reductase: YM304_17120.
Step 8: 3-Hydroxypimeloyl-[acp] methyl ester <=> Enoylpimeloyl-[acp] methyl ester. 3-Hydroxypimeloyl-[acp] methyl ester <=> Enoylpimeloyl-[acp] methyl ester + H2O (R10121, EC 4.2.1.59). Catalysed by 3-hydroxyacyl-[acyl-carrier-protein] dehydratase: fabZ.
Step 9: Enoylpimeloyl-[acp] methyl ester <=> Pimeloyl-[acyl-carrier protein] methyl ester. Reaction R10122.
Step 10: Pimeloyl-[acyl-carrier protein] methyl ester <=> Pimeloyl-[acyl-carrier protein]. Reaction R09725.

Shikimate pathway, phosphoenolpyruvate + erythrose-4P => chorismate (module M00022, partly present)
Step 1: Phosphoenolpyruvate + D-Erythrose 4-phosphate <=> 2-Dehydro-3-deoxy-D-arabino-heptonate 7-phosphate. Reaction R01826.
Step 2: 2-Dehydro-3-deoxy-D-arabino-heptonate 7-phosphate <=> 3-Dehydroquinate. Reaction R03083.
Step 3: 3-Dehydroquinate <=> 3-Dehydroshikimate. 3-Dehydroquinate <=> 3-Dehydroshikimate + H2O (R03084, EC 4.2.1.10). Catalysed by 3-dehydroquinate dehydratase II: aroQ (YM304_07100).
Step 4: 3-Dehydroshikimate <=> Shikimate. Shikimate + NADP+ <=> 3-Dehydroshikimate + NADPH + H+ (R02413, EC 1.1.1.25). Catalysed by shikimate dehydrogenase: aroE (YM304_20320).
Step 5: Shikimate <=> Shikimate 3-phosphate. ATP + Shikimate <=> ADP + Shikimate 3-phosphate (R02412, EC 2.7.1.71). Catalysed by shikimate kinase: aroK (YM304_20350).
Step 6: Shikimate 3-phosphate <=> 5-O-(1-Carboxyvinyl)-3-phosphoshikimate. Phosphoenolpyruvate + Shikimate 3-phosphate <=> Orthophosphate + 5-O-(1-Carboxyvinyl)-3-phosphoshikimate (R03460, EC 2.5.1.19). Catalysed by 3-phosphoshikimate 1-carboxyvinyltransferase: aroA (YM304_25000).
Step 7: 5-O-(1-Carboxyvinyl)-3-phosphoshikimate <=> Chorismate. 5-O-(1-Carboxyvinyl)-3-phosphoshikimate <=> Chorismate + Orthophosphate (R01714, EC 4.2.3.5). Catalysed by chorismate synthase: aroC (YM304_20340).

F420 biosynthesis, archaea (module M00378, partly present)
Step 1: 5-Amino-6-(1-D-ribitylamino)uracil <=> 5-Amino-5-(4-hydroxybenzyl)-6-(D-ribitylimino)-5,6-dihydrouracil. 5-Amino-6-(1-D-ribitylamino)uracil + L-Tyrosine + S-Adenosyl-L-methionine <=> 5-Amino-5-(4-hydroxybenzyl)-6-(D-ribitylimino)-5,6-dihydrouracil + Iminoglycine + L-Methionine + 5'-Deoxyadenosine (R12161, EC 2.5.1.147). Catalysed by FO synthase: fbiC (YM304_13120).
Step 2: 5-Amino-5-(4-hydroxybenzyl)-6-(D-ribitylimino)-5,6-dihydrouracil <=> 7,8-Didemethyl-8-hydroxy-5-deazariboflavin. 5-Amino-5-(4-hydroxybenzyl)-6-(D-ribitylimino)-5,6-dihydrouracil + S-Adenosyl-L-methionine <=> 7,8-Didemethyl-8-hydroxy-5-deazariboflavin + Ammonia + L-Methionine + 5'-Deoxyadenosine (R12162, EC 4.3.1.32). Catalysed by FO synthase: fbiC.
Step 3: New starting compound: (2S)-2-Phospholactate <=> (2S)-Lactyl-2-diphospho-5'-guanosine. Reaction R09397.
Step 4: (2S)-Lactyl-2-diphospho-5'-guanosine + 7,8-Didemethyl-8-hydroxy-5-deazariboflavin <=> Coenzyme F420-0. 7,8-Didemethyl-8-hydroxy-5-deazariboflavin + (2S)-Lactyl-2-diphospho-5'-guanosine <=> Coenzyme F420-0 + GMP (R09398, EC 2.7.8.28). Catalysed by LPPG:FO 2-phospho-L-lactate transferase: fbiA (YM304_28610).
Step 5: Coenzyme F420-0 <=> Coenzyme F420-1. Coenzyme F420-0 + GTP + L-Glutamate <=> Coenzyme F420-1 + GDP + Orthophosphate (R09399, EC 6.3.2.31). Catalysed by coenzyme F420-0:L-glutamate ligase / coenzyme F420-1:gamma-L-glutamate ligase: fbiB (YM304_28210).
Step 6: Coenzyme F420-1 <=> Coenzyme F420. Coenzyme F420-1 + GTP + L-Glutamate <=> Coenzyme F420 + GDP + Orthophosphate (R09400, EC 6.3.2.34). Catalysed by coenzyme F420-0:L-glutamate ligase / coenzyme F420-1:gamma-L-glutamate ligase: fbiB.

Pyrimidine deoxyribonucleotide biosynthesis, UDP => dTTP (module M00938, partly present)
Step 1: UDP <=> dUDP. Reaction R02018 (nrdA, nrdB), as in step 7 of module M00053.
Step 2: dUDP <=> dUTP. Reaction R02331 (ndk), as in step 8 of module M00053.
Step 3: dUTP <=> dUMP. dUTP + H2O <=> dUMP + Diphosphate (R02100, EC 3.6.1.23). Catalysed by dUTP diphosphatase: dut (YM304_38230).
Step 4: dUMP <=> dTMP. Reaction R02101 or R06613.
Step 5: dTMP <=> dTDP. ATP + dTMP <=> ADP + dTDP (R02094, EC 2.7.4.9). Catalysed by dTMP kinase: tmk (YM304_03470).
Step 6: dTDP <=> dTTP. ATP + dTDP <=> ADP + dTTP (R02093, EC 2.7.4.6). Catalysed by nucleoside-diphosphate kinase: ndk.

Ascorbate biosynthesis, animals, glucose-1P => ascorbate (module M00129, partly present)
Step 1: D-Glucose 1-phosphate <=> UDP-glucose. Reaction R00289 (galU), as in step 1 of module M00854.
Step 2: UDP-glucose <=> UDP-glucuronate. UDP-glucose + H2O + 2 NAD+ <=> UDP-glucuronate + 2 NADH + 2 H+ (R00286, EC 1.1.1.22). Catalysed by UDPglucose 6-dehydrogenase: ugd (YM304_22050), ugd (YM304_30190).
Step 3: UDP-glucuronate <=> beta-D-Glucuronoside. Reaction R01383.
Step 4: beta-D-Glucuronoside <=> D-Glucuronate. H2O + beta-D-Glucuronoside <=> D-Glucuronate + Alcohol (R01478, EC 3.2.1.31). Catalysed by beta-glucuronidase: YM304_25780.
Step 5: D-Glucuronate <=> L-Gulonate. Reaction R01481.
Step 6: L-Gulonate <=> L-Gulono-1,4-lactone. L-Gulono-1,4-lactone + H2O <=> L-Gulonate (R02933, EC 3.1.1.17). Catalysed by gluconolactonase: YM304_16460.
Step 7: L-Gulono-1,4-lactone => Ascorbate. Reaction R03184 then R00647 or R10053.

Pyrimidine degradation, uracil => beta-alanine, thymine => 3-aminoisobutanoate (module M00046, partly present)
Step 1: Uracil <=> 5,6-Dihydrouracil. Reaction R00978 or R00977.
Step 2: 5,6-Dihydrouracil <=> 3-Ureidopropionate. 5,6-Dihydrouracil + H2O <=> 3-Ureidopropionate (R02269, EC 3.5.2.2). Catalysed by dihydropyrimidinase: YM304_14030.
Step 3: 3-Ureidopropionate <=> beta-Alanine. 3-Ureidopropionate + H2O <=> beta-Alanine + CO2 + Ammonia (R00905, EC 3.5.1.6). Catalysed by beta-ureidopropionase / N-carbamoyl-L-amino-acid hydrolase: YM304_01600.
Step 4: New starting compound: Thymine <=> (R)-5,6-Dihydrothymine. Reaction R01415 or R11026.
Step 5: (R)-5,6-Dihydrothymine <=> (R)-3-Ureidoisobutyrate. (R)-5,6-Dihydrothymine + H2O <=> (R)-3-Ureidoisobutyrate (R03055, EC 3.5.2.2). Catalysed by dihydropyrimidinase: YM304_14030.
Step 6: (R)-3-Ureidoisobutyrate <=> (R)-3-Amino-2-methylpropanoate. (R)-3-Ureidoisobutyrate + H2O <=> (R)-3-Amino-2-methylpropanoate + CO2 + Ammonia (R04666, EC 3.5.1.6). Catalysed by beta-ureidopropionase / N-carbamoyl-L-amino-acid hydrolase: YM304_01600.

Fatty acid biosynthesis, initiation (module M00082, partly present)
Step 1: Acetyl-CoA <=> Malonyl-CoA. ATP + Acetyl-CoA + HCO3- <=> ADP + Orthophosphate + Malonyl-CoA (R00742, EC 6.4.1.2). Catalysed by acetyl-CoA/propionyl-CoA/long-chain acyl-CoA carboxylase, biotin carboxylase, biotin carboxyl carrier protein: accA (YM304_28760).
Step 2: Malonyl-CoA <=> Malonyl-[acyl-carrier protein]. Malonyl-CoA + Acyl-carrier protein <=> CoA + Malonyl-[acyl-carrier protein] (R01626, EC 2.3.1.39). Catalysed by [acyl-carrier-protein] S-malonyltransferase: fabD (YM304_21340).
Step 3: From the substrate of step 1: Acetyl-CoA <=> Acetyl-[acyl-carrier protein]. Reaction R01624.
Step 4: Acetyl-[acyl-carrier protein] + Malonyl-[acyl-carrier protein] <=> Acetoacetyl-[acp]. Reaction R04355 (fabF), as in step 1 of module M00083.
- Alternative to steps 3-4: Acetyl-CoA + Malonyl-[acyl-carrier protein] <=> Acetoacetyl-[acp]. Acetyl-CoA + Malonyl-[acyl-carrier protein] <=> Acetoacetyl-[acp] + CoA + CO2 (R10707, EC 2.3.1.180). Catalysed by 3-oxoacyl-[acyl-carrier-protein] synthase III: fabH (YM304_21330).

Adenine ribonucleotide degradation, AMP => Urate (module M00958, partly present)
Step 1: AMP <=> IMP. Reaction R00181.
Step 2: IMP <=> Inosine. IMP + H2O <=> Inosine + Orthophosphate (R01126, EC 3.1.3.5). Catalysed by 5'/3'-nucleotidase: surE (YM304_12110).
Step 3: From the substrate of step 1: AMP <=> Adenosine. AMP + H2O <=> Adenosine + Orthophosphate (R00183, EC 3.1.3.5). Catalysed by 5'/3'-nucleotidase: surE.
Step 4: Adenosine <=> Inosine. Adenosine + H2O <=> Inosine + Ammonia (R01560, EC 3.5.4.4). Catalysed by adenosine deaminase: add (YM304_11140), add (YM304_11180).
Step 5: Inosine <=> Hypoxanthine. Inosine + Orthophosphate <=> Hypoxanthine + alpha-D-Ribose 1-phosphate (R01863, EC 2.4.2.1). Catalysed by purine-nucleoside phosphorylase: deoD (YM304_07310).
Step 6: Hypoxanthine <=> Xanthine. Reaction R01768 or R01769.
Step 7: Xanthine <=> Urate. Reaction R02103 or R02107.

GABA (gamma-Aminobutyrate) shunt (module M00027, partly present)
Step 1: L-Glutamate <=> 4-Aminobutanoate. Reaction R00261.
Step 2: 4-Aminobutanoate <=> Succinate semialdehyde. 4-Aminobutanoate + 2-Oxoglutarate <=> Succinate semialdehyde + L-Glutamate (R01648, EC 2.6.1.19). Catalysed by 4-aminobutyrate aminotransferase: gabT (YM304_02020).
Step 3: Succinate semialdehyde <=> Succinate. Succinate semialdehyde + NAD+ + H2O <=> Succinate + NADH + H+ (R00713, EC 1.2.1.16). Catalysed by succinate-semialdehyde dehydrogenase / glutarate-semialdehyde dehydrogenase: gabD (YM304_25600), gabD (YM304_35970). Alternatively: Succinate semialdehyde + NADP+ + H2O <=> Succinate + NADPH + H+ (R00714, EC 1.2.1.16, 1.2.1.79). Catalysed by succinate-semialdehyde dehydrogenase / glutarate-semialdehyde dehydrogenase: gabD.
